Cardiolipin Biosynthesis CL(15:0/23:0/25:0/a-25:0) (SMP0662814)

Organism: Rattus norvegicus
Category: Metabolite Pathway / Metabolic
Propagated by homology from SMP0222300

Description
Cardiolipin (CL) is an important component of the inner mitochondrial membrane where it constitutes about 20% of the total lipid composition. It is essential for the optimal function of numerous enzymes that are involved in mitochondrial energy metabolism (Wikipedia). Cardiolipin biosynthesis occurs mainly in the mitochondria, but there also exists an alternative synthesis route for CDP-diacylglycerol that takes place in the endoplasmic reticulum. This second route may supplement this pathway. All membrane-localized enzymes are coloured dark green in the image. First, dihydroxyacetone phosphate (or glycerone phosphate) from glycolysis is used by the cytosolic enzyme glycerol-3-phosphate dehydrogenase [NAD(+)] to synthesize sn-glycerol 3-phosphate. Second, the mitochondrial outer membrane enzyme glycerol-3-phosphate acyltransferase esterifies an acyl-group to the sn-1 position of sn-glycerol 3-phosphate to form 1-acyl-sn-glycerol 3-phosphate (lysophosphatidic acid or LPA). Third, the enzyme 1-acyl-sn-glycerol-3-phosphate acyltransferase converts LPA into phosphatidic acid (PA or 1,2-diacyl-sn-glycerol 3-phosphate) by esterifying an acyl-group to the sn-2 position of the glycerol backbone. PA is then transferred to the inner mitochondrial membrane to continue cardiolipin synthesis. Fourth, magnesium-dependent phosphatidate cytidylyltransferase catalyzes the conversion of PA into CDP-diacylglycerol. Fifth, CDP-diacylglycerol--glycerol-3-phosphate 3-phosphatidyltransferase synthesizes phosphatidylglycerophosphate (PGP). Sixth, phosphatidylglycerophosphatase and protein-tyrosine phosphatase dephosphorylates PGP to form phosphatidylglycerol (PG). Last, cardiolipin synthase catalyzes the synthesis of cardiolipin by transferring a phosphatidyl group from a second CDP-diacylglycerol to PG. It requires a divalent metal cation cofactor.

References
PMID 15057822, PMID 22673903, PMID 15489334, PMID 15632090